A KEGG organism pathway
Organism: Paraoerskovia sediminicola (Prokaryotes > Bacteria > Actinomycetota > Paraoerskovia) (part 1 of 2)
Projected from a reference pathway through KEGG orthologs, so not all of it need apply to this organism.

## Reaction sequence 1
Step 1: Pyruvate <=> (S)-2-Acetolactate. (S)-2-Acetolactate + CO2 <=> 2 Pyruvate (R00226, EC 2.2.1.6). Catalysed by acetolactate synthase I/II/III large subunit: GCM125_23380; acetolactate synthase I/III small subunit: ilvH (GCM125_23400).
Step 2: (S)-2-Acetolactate <=> 3-Hydroxy-3-methyl-2-oxobutanoic acid (R05071, EC 1.1.1.86). Catalysed by ketol-acid reductoisomerase: ilvC (GCM125_23410).
Step 3: 3-Hydroxy-3-methyl-2-oxobutanoic acid <=> (R)-2,3-Dihydroxy-3-methylbutanoate. (R)-2,3-Dihydroxy-3-methylbutanoate + NADP+ <=> 3-Hydroxy-3-methyl-2-oxobutanoic acid + NADPH + H+ (R04440, EC 1.1.1.86). Catalysed by ketol-acid reductoisomerase: ilvC.
* Alternative to steps 2-3: (S)-2-Acetolactate => (R)-2,3-Dihydroxy-3-methylbutanoate. (R)-2,3-Dihydroxy-3-methylbutanoate + NADP+ <=> (S)-2-Acetolactate + NADPH + H+ (R04439, EC 1.1.1.86). Catalysed by ketol-acid reductoisomerase: ilvC.
Step 4: (R)-2,3-Dihydroxy-3-methylbutanoate <=> 3-Methyl-2-oxobutanoic acid. (R)-2,3-Dihydroxy-3-methylbutanoate <=> 3-Methyl-2-oxobutanoic acid + H2O (R04441, EC 4.2.1.9). Catalysed by dihydroxy-acid dehydratase: ilvD_1 (GCM125_23320), ilvD_2 (GCM125_23330).
Step 5: 3-Methyl-2-oxobutanoic acid <=> L-Valine. L-Valine + 2-Oxoglutarate <=> 3-Methyl-2-oxobutanoic acid + L-Glutamate (R01214, EC 2.6.1.42). Catalysed by branched-chain amino acid aminotransferase: ilvE (GCM125_23430).
Step 6: New starting compound: 2-Oxobutanoate <=> (S)-2-Aceto-2-hydroxybutanoate. Pyruvate + 2-Oxobutanoate <=> (S)-2-Aceto-2-hydroxybutanoate + CO2 (R08648, EC 2.2.1.6). Catalysed by acetolactate synthase I/II/III large subunit: GCM125_23380; acetolactate synthase I/III small subunit: ilvH.
Step 7: (S)-2-Aceto-2-hydroxybutanoate <=> (R)-3-Hydroxy-3-methyl-2-oxopentanoate (R05069, EC 1.1.1.86). Catalysed by ketol-acid reductoisomerase: ilvC.
Step 8: (R)-3-Hydroxy-3-methyl-2-oxopentanoate <=> (R)-2,3-Dihydroxy-3-methylpentanoate. (R)-2,3-Dihydroxy-3-methylpentanoate + NADP+ <=> (R)-3-Hydroxy-3-methyl-2-oxopentanoate + NADPH + H+ (R05068, EC 1.1.1.86). Catalysed by ketol-acid reductoisomerase: ilvC.
Step 9: (R)-2,3-Dihydroxy-3-methylpentanoate <=> (S)-3-Methyl-2-oxopentanoic acid. (R)-2,3-Dihydroxy-3-methylpentanoate <=> (S)-3-Methyl-2-oxopentanoic acid + H2O (R05070, EC 4.2.1.9). Catalysed by dihydroxy-acid dehydratase: ilvD_1, ilvD_2.
Step 10: (S)-3-Methyl-2-oxopentanoic acid <=> L-Isoleucine. L-Isoleucine + 2-Oxoglutarate <=> (S)-3-Methyl-2-oxopentanoic acid + L-Glutamate (R02199, EC 2.6.1.42). Catalysed by branched-chain amino acid aminotransferase: ilvE.

## Reaction sequence 2
Step 1: 5-Phospho-alpha-D-ribose 1-diphosphate <=> 1-(5-Phospho-D-ribosyl)-ATP. 1-(5-Phospho-D-ribosyl)-ATP + Diphosphate <=> ATP + 5-Phospho-alpha-D-ribose 1-diphosphate (R01071, EC 2.4.2.17). Catalysed by ATP phosphoribosyltransferase: hisG (GCM125_29490).
Step 2: 1-(5-Phospho-D-ribosyl)-ATP <=> Phosphoribosyl-AMP. 1-(5-Phospho-D-ribosyl)-ATP + H2O <=> Phosphoribosyl-AMP + Diphosphate (R04035, EC 3.6.1.31). Catalysed by phosphoribosyl-ATP pyrophosphohydrolase: hisE (GCM125_29500).
Step 3: Phosphoribosyl-AMP <=> 5-(5-Phospho-D-ribosylaminoformimino)-1-(5-phosphoribosyl)-imidazole-4-carboxamide. Phosphoribosyl-AMP + H2O <=> 5-(5-Phospho-D-ribosylaminoformimino)-1-(5-phosphoribosyl)-imidazole-4-carboxamide (R04037, EC 3.5.4.19). Catalysed by phosphoribosyl-AMP cyclohydrolase: hisI (GCM125_28270).
Step 4: 5-(5-Phospho-D-ribosylaminoformimino)-1-(5-phosphoribosyl)-imidazole-4-carboxamide <=> N-(5'-Phospho-D-1'-ribulosylformimino)-5-amino-1-(5''-phospho-D-ribosyl)-4-imidazolecarboxamide (R04640, EC 5.3.1.16). Catalysed by phosphoribosyl isomerase A: hisA (GCM125_31130).
Step 5: N-(5'-Phospho-D-1'-ribulosylformimino)-5-amino-1-(5''-phospho-D-ribosyl)-4-imidazolecarboxamide <=> D-erythro-1-(Imidazol-4-yl)glycerol 3-phosphate. N-(5'-Phospho-D-1'-ribulosylformimino)-5-amino-1-(5''-phospho-D-ribosyl)-4-imidazolecarboxamide + L-Glutamine <=> D-erythro-1-(Imidazol-4-yl)glycerol 3-phosphate + 1-(5'-Phosphoribosyl)-5-amino-4-imidazolecarboxamide + L-Glutamate (R04558, EC 4.3.2.10). Catalysed by imidazole glycerol-phosphate synthase subunit HisF: hisF (GCM125_28190); imidazole glycerol-phosphate synthase subunit HisH: hisH (GCM125_31140).
Step 6: D-erythro-1-(Imidazol-4-yl)glycerol 3-phosphate <=> 3-(Imidazol-4-yl)-2-oxopropyl phosphate. D-erythro-1-(Imidazol-4-yl)glycerol 3-phosphate <=> 3-(Imidazol-4-yl)-2-oxopropyl phosphate + H2O (R03457, EC 4.2.1.19). Catalysed by imidazoleglycerol-phosphate dehydratase: hisB (GCM125_31160).
Step 7: 3-(Imidazol-4-yl)-2-oxopropyl phosphate <=> L-Histidinol phosphate. L-Histidinol phosphate + 2-Oxoglutarate <=> 3-(Imidazol-4-yl)-2-oxopropyl phosphate + L-Glutamate (R03243, EC 2.6.1.9). Catalysed by histidinol-phosphate aminotransferase: pat (GCM125_09640), GCM125_31180.
Step 8: L-Histidinol phosphate <=> L-Histidinol. L-Histidinol phosphate + H2O <=> L-Histidinol + Orthophosphate (R03013, EC 3.1.3.15). Catalysed by histidinol-phosphatase: GCM125_22200.
Step 9: L-Histidinol <=> L-Histidinal. L-Histidinol + NAD+ <=> L-Histidinal + NADH + H+ (R03012, EC 1.1.1.23). Catalysed by histidinol dehydrogenase: hisD (GCM125_31210).
Step 10: L-Histidinal <=> L-Histidine. L-Histidinal + H2O + NAD+ <=> L-Histidine + NADH + H+ (R01163, EC 1.1.1.23). Catalysed by histidinol dehydrogenase: hisD.

## Reaction sequence 3
Step 1: D-Glyceraldehyde 3-phosphate + Pyruvate <=> 1-Deoxy-D-xylulose 5-phosphate. Pyruvate + D-Glyceraldehyde 3-phosphate <=> 1-Deoxy-D-xylulose 5-phosphate + CO2 (R05636, EC 2.2.1.7). Catalysed by 1-deoxy-D-xylulose-5-phosphate synthase: dxs2 (GCM125_26860).
Step 2: 1-Deoxy-D-xylulose 5-phosphate <=> 2-C-Methyl-D-erythritol 4-phosphate. 2-C-Methyl-D-erythritol 4-phosphate + NADP+ <=> 1-Deoxy-D-xylulose 5-phosphate + NADPH + H+ (R05688, EC 1.1.1.267). Catalysed by 1-deoxy-D-xylulose-5-phosphate reductoisomerase: dxr (GCM125_32280).
Step 3: 2-C-Methyl-D-erythritol 4-phosphate <=> 4-(Cytidine 5'-diphospho)-2-C-methyl-D-erythritol. 2-C-Methyl-D-erythritol 4-phosphate + CTP <=> 4-(Cytidine 5'-diphospho)-2-C-methyl-D-erythritol + Diphosphate (R05633, EC 2.7.7.60). Catalysed by 2-C-methyl-D-erythritol 4-phosphate cytidylyltransferase: GCM125_19280.
Step 4: 4-(Cytidine 5'-diphospho)-2-C-methyl-D-erythritol <=> 2-Phospho-4-(cytidine 5'-diphospho)-2-C-methyl-D-erythritol. 4-(Cytidine 5'-diphospho)-2-C-methyl-D-erythritol + ATP <=> 2-Phospho-4-(cytidine 5'-diphospho)-2-C-methyl-D-erythritol + ADP (R05634, EC 2.7.1.148). Catalysed by 4-diphosphocytidyl-2-C-methyl-D-erythritol kinase: ispE (GCM125_20150).
Step 5: 2-Phospho-4-(cytidine 5'-diphospho)-2-C-methyl-D-erythritol <=> 2-C-Methyl-D-erythritol 2,4-cyclodiphosphate. 2-Phospho-4-(cytidine 5'-diphospho)-2-C-methyl-D-erythritol <=> 2-C-Methyl-D-erythritol 2,4-cyclodiphosphate + CMP (R05637, EC 4.6.1.12). Catalysed by 2-C-methyl-D-erythritol 2,4-cyclodiphosphate synthase: ispF (GCM125_19290).
Step 6: 2-C-Methyl-D-erythritol 2,4-cyclodiphosphate <=> 1-Hydroxy-2-methyl-2-butenyl 4-diphosphate. 2-C-Methyl-D-erythritol 2,4-cyclodiphosphate + 2 Reduced ferredoxin <=> 1-Hydroxy-2-methyl-2-butenyl 4-diphosphate + H2O + 2 Oxidized ferredoxin (R08689, EC 1.17.7.1). Catalysed by (E)-4-hydroxy-3-methylbut-2-enyl-diphosphate synthase: gcpE (GCM125_32260). Alternatively: 1-Hydroxy-2-methyl-2-butenyl 4-diphosphate + H2O + Oxidized flavodoxin <=> 2-C-Methyl-D-erythritol 2,4-cyclodiphosphate + Reduced flavodoxin (R10859, EC 1.17.7.3). Catalysed by (E)-4-hydroxy-3-methylbut-2-enyl-diphosphate synthase: gcpE.
Step 7: 1-Hydroxy-2-methyl-2-butenyl 4-diphosphate <=> Isopentenyl diphosphate. 1-Hydroxy-2-methyl-2-butenyl 4-diphosphate + 2 Reduced ferredoxin + 2 H+ <=> Isopentenyl diphosphate + 2 Oxidized ferredoxin + H2O (R05884, EC 1.17.7.4). Catalysed by 4-hydroxy-3-methylbut-2-en-1-yl diphosphate reductase: ispH (GCM125_02620).
Step 8: Isopentenyl diphosphate <=> Dimethylallyl diphosphate (R01123, EC 5.3.3.2). Catalysed by isopentenyl-diphosphate Delta-isomerase: GCM125_28650.

## Reaction sequence 4
Step 1: L-Glutamyl-tRNA(Glu) <=> (S)-4-Amino-5-oxopentanoate. L-Glutamyl-tRNA(Glu) + NADPH + H+ <=> (S)-4-Amino-5-oxopentanoate + tRNA(Glu) + NADP+ (R04109, EC 1.2.1.70). Catalysed by glutamyl-tRNA reductase: hemA (GCM125_09750).
Step 2: (S)-4-Amino-5-oxopentanoate <=> 5-Aminolevulinate. 5-Aminolevulinate <=> (S)-4-Amino-5-oxopentanoate (R02272, EC 5.4.3.8). Catalysed by glutamate-1-semialdehyde 2,1-aminomutase: hemL (GCM125_09820).
Step 3: 5-Aminolevulinate <=> Porphobilinogen. 2 5-Aminolevulinate <=> Porphobilinogen + 2 H2O (R00036, EC 4.2.1.24). Catalysed by porphobilinogen synthase: hemB (GCM125_09810).
Step 4: Porphobilinogen <=> Hydroxymethylbilane. 4 Porphobilinogen + H2O <=> Hydroxymethylbilane + 4 Ammonia (R00084, EC 2.5.1.61). Catalysed by hydroxymethylbilane synthase: hemC (GCM125_09790).
Step 5: Hydroxymethylbilane <=> Uroporphyrinogen III. Hydroxymethylbilane <=> Uroporphyrinogen III + H2O (R03165, EC 4.2.1.75). Catalysed by uroporphyrinogen III methyltransferase / synthase: GCM125_09800.
Step 6: Uroporphyrinogen III <=> Precorrin 2. 2 S-Adenosyl-L-methionine + Uroporphyrinogen III <=> 2 S-Adenosyl-L-homocysteine + Precorrin 2 (R03194, EC 2.1.1.107). Catalysed by uroporphyrin-III C-methyltransferase / precorrin-2 dehydrogenase / sirohydrochlorin ferrochelatase: GCM125_03910, GCM125_03920, GCM125_07830; uroporphyrinogen III methyltransferase / synthase: GCM125_09800.
Step 7: Precorrin 2 <=> Sirohydrochlorin. Precorrin 2 + NAD+ <=> Sirohydrochlorin + NADH + H+ (R03947, EC 1.3.1.76). Catalysed by uroporphyrin-III C-methyltransferase / precorrin-2 dehydrogenase / sirohydrochlorin ferrochelatase: GCM125_03910, GCM125_03920, GCM125_07830.
Step 8: Sirohydrochlorin <=> Siroheme. Siroheme + 2 H+ <=> Fe2+ + Sirohydrochlorin (R02864, EC 4.99.1.4). Catalysed by uroporphyrin-III C-methyltransferase / precorrin-2 dehydrogenase / sirohydrochlorin ferrochelatase: GCM125_03910, GCM125_03920, GCM125_07830.

## Reaction sequence 5
Step 1: Acetyl-CoA + Oxaloacetate <=> Citrate. Citrate + CoA <=> Acetyl-CoA + H2O + Oxaloacetate (R00351, EC 2.3.3.1). Catalysed by citrate synthase: GCM125_02370, GCM125_18500.
Step 2: Citrate <=> cis-Aconitate. Citrate <=> cis-Aconitate + H2O (R01325, EC 4.2.1.3). Catalysed by aconitate hydratase: GCM125_26800.
Step 3: cis-Aconitate <=> Isocitrate. Isocitrate <=> cis-Aconitate + H2O (R01900, EC 4.2.1.3). Catalysed by aconitate hydratase: GCM125_26800.
Step 4: Isocitrate <=> Glyoxylate. Isocitrate <=> Succinate + Glyoxylate (R00479, EC 4.1.3.1). Catalysed by isocitrate/methylisocitrate lyase: GCM125_02810.
Step 5: Acetyl-CoA + Glyoxylate <=> (S)-Malate. (S)-Malate + CoA <=> Acetyl-CoA + H2O + Glyoxylate (R00472, EC 2.3.3.9). Catalysed by malate synthase: aceB (GCM125_02820), GCM125_27460.
Step 6: (S)-Malate <=> Oxaloacetate. (S)-Malate + NAD+ <=> Oxaloacetate + NADH + H+ (R00342, EC 1.1.1.37). Catalysed by malate dehydrogenase: mdh (GCM125_03620).

## Reaction sequence 6
Step 1: 3-Methyl-2-oxobutanoic acid + Acetyl-CoA <=> alpha-Isopropylmalate. alpha-Isopropylmalate + CoA <=> Acetyl-CoA + 3-Methyl-2-oxobutanoic acid + H2O (R01213, EC 2.3.3.13). Catalysed by 2-isopropylmalate synthase: cimA (GCM125_23450), leuA (GCM125_25200).
Step 2: alpha-Isopropylmalate <=> (2R,3S)-3-Isopropylmalate. alpha-Isopropylmalate <=> 2-Isopropylmaleate + H2O (R03968, EC 4.2.1.33). Catalysed by 3-isopropylmalate/(R)-2-methylmalate dehydratase large subunit: leuC (GCM125_23800); 3-isopropylmalate/(R)-2-methylmalate dehydratase small subunit: leuD (GCM125_23810). Then: (2R,3S)-3-Isopropylmalate <=> 2-Isopropylmaleate + H2O (R04001, EC 4.2.1.33). Catalysed by 3-isopropylmalate/(R)-2-methylmalate dehydratase large subunit: leuC; 3-isopropylmalate/(R)-2-methylmalate dehydratase small subunit: leuD.
Step 3: (2R,3S)-3-Isopropylmalate => 4-Methyl-2-oxopentanoate. (2R,3S)-3-Isopropylmalate + NAD+ <=> (2S)-2-Isopropyl-3-oxosuccinate + NADH + H+ (R04426, EC 1.1.1.85). Catalysed by 3-isopropylmalate dehydrogenase: leuB (GCM125_23420). Then: 4-Methyl-2-oxopentanoate + CO2 <=> (2S)-2-Isopropyl-3-oxosuccinate (R01652). Non-enzymatic.

## Reaction sequence 7
Step 1: D-Glucose 1-phosphate <=> dTDP-glucose. dTTP + D-Glucose 1-phosphate <=> Diphosphate + dTDP-glucose (R02328, EC 2.7.7.24). Catalysed by glucose-1-phosphate thymidylyltransferase: GCM125_21460.
Step 2: dTDP-glucose <=> dTDP-4-oxo-6-deoxy-D-glucose. dTDP-glucose <=> dTDP-4-oxo-6-deoxy-D-glucose + H2O (R06513, EC 4.2.1.46). Catalysed by dTDP-glucose 4,6-dehydratase: GCM125_21420.
Step 3: dTDP-4-oxo-6-deoxy-D-glucose <=> dTDP-4-dehydro-beta-L-rhamnose (R06514, EC 5.1.3.13). Catalysed by dTDP-4-dehydrorhamnose 3,5-epimerase: GCM125_21430.
Step 4: dTDP-4-dehydro-beta-L-rhamnose <=> dTDP-L-rhamnose. dTDP-L-rhamnose + NADP+ <=> dTDP-4-dehydro-beta-L-rhamnose + NADPH + H+ (R02777, EC 1.1.1.133). Catalysed by dTDP-4-dehydrorhamnose reductase: rfbD (GCM125_21440).

## Reaction sequence 8
Step 1: Dimethylallyl diphosphate + Isopentenyl diphosphate <=> Geranyl diphosphate. Dimethylallyl diphosphate + Isopentenyl diphosphate <=> Diphosphate + Geranyl diphosphate (R01658, EC 2.5.1.1). Catalysed by geranylgeranyl diphosphate synthase, type I: GCM125_26400.
Step 2: Geranyl diphosphate + Isopentenyl diphosphate <=> trans,trans-Farnesyl diphosphate. Geranyl diphosphate + Isopentenyl diphosphate <=> Diphosphate + trans,trans-Farnesyl diphosphate (R02003, EC 2.5.1.10). Catalysed by geranylgeranyl diphosphate synthase, type I: GCM125_26400.
Step 3: trans,trans-Farnesyl diphosphate + Isopentenyl diphosphate <=> Geranylgeranyl diphosphate. trans,trans-Farnesyl diphosphate + Isopentenyl diphosphate <=> Diphosphate + Geranylgeranyl diphosphate (R02061, EC 2.5.1.29). Catalysed by geranylgeranyl diphosphate synthase, type I: GCM125_26400.

## Reaction sequence 9
Step 1: L-Serine <=> O-Acetyl-L-serine. L-Serine + Acetyl-CoA <=> O-Acetyl-L-serine + CoA (R00586, EC 2.3.1.30). Catalysed by serine O-acetyltransferase: GCM125_00300, GCM125_32990.
Step 2: O-Acetyl-L-serine + Hydrogen sulfide <=> L-Cysteine. O-Acetyl-L-serine + Hydrogen sulfide <=> L-Cysteine + Acetate (R00897, EC 2.5.1.47). Catalysed by cysteine synthase: GCM125_00290, GCM125_32980.

## Reaction sequence 10 (genes listed for only part of it)
Step 1: GTP <=> 2,5-Diamino-6-(5-phospho-D-ribosylamino)pyrimidin-4(3H)-one. GTP + 4 H2O <=> Formate + 2,5-Diamino-6-(5-phospho-D-ribosylamino)pyrimidin-4(3H)-one + 2 Orthophosphate (R00425, EC 3.5.4.25). Catalysed by 3,4-dihydroxy 2-butanone 4-phosphate synthase / GTP cyclohydrolase II: GCM125_29520.
Step 2: 2,5-Diamino-6-(5-phospho-D-ribosylamino)pyrimidin-4(3H)-one <=> 5-Amino-6-(5'-phosphoribosylamino)uracil. 2,5-Diamino-6-(5-phospho-D-ribosylamino)pyrimidin-4(3H)-one + H2O <=> 5-Amino-6-(5'-phosphoribosylamino)uracil + Ammonia (R03459, EC 3.5.4.26). Catalysed by diaminohydroxyphosphoribosylaminopyrimidine deaminase / 5-amino-6-(5-phosphoribosylamino)uracil reductase: GCM125_29540.
Step 3: 5-Amino-6-(5'-phosphoribosylamino)uracil <=> 5-Amino-6-(5'-phospho-D-ribitylamino)uracil. 5-Amino-6-(5'-phospho-D-ribitylamino)uracil + NADP+ <=> 5-Amino-6-(5'-phosphoribosylamino)uracil + NADPH + H+ (R03458, EC 1.1.1.193). Catalysed by diaminohydroxyphosphoribosylaminopyrimidine deaminase / 5-amino-6-(5-phosphoribosylamino)uracil reductase: GCM125_29540.
Step 4: 5-Amino-6-(5'-phospho-D-ribitylamino)uracil <=> 5-Amino-6-(1-D-ribitylamino)uracil. Reaction R07280. No gene is listed for this step.
Step 5: New starting compound: D-Ribulose 5-phosphate <=> L-3,4-Dihydroxybutan-2-one 4-phosphate. D-Ribulose 5-phosphate <=> L-3,4-Dihydroxybutan-2-one 4-phosphate + Formate (R07281, EC 4.1.99.12). Catalysed by 3,4-dihydroxy 2-butanone 4-phosphate synthase / GTP cyclohydrolase II: GCM125_29520.
Step 6: 5-Amino-6-(1-D-ribitylamino)uracil + L-3,4-Dihydroxybutan-2-one 4-phosphate <=> 6,7-Dimethyl-8-(D-ribityl)lumazine. 5-Amino-6-(1-D-ribitylamino)uracil + L-3,4-Dihydroxybutan-2-one 4-phosphate <=> 6,7-Dimethyl-8-(D-ribityl)lumazine + 2 H2O + Orthophosphate (R04457, EC 2.5.1.78). Catalysed by 6,7-dimethyl-8-ribityllumazine synthase: ribH (GCM125_29510).
Step 7: 6,7-Dimethyl-8-(D-ribityl)lumazine <=> Riboflavin. 2 6,7-Dimethyl-8-(D-ribityl)lumazine <=> Riboflavin + 5-Amino-6-(1-D-ribitylamino)uracil (R00066, EC 2.5.1.9). Catalysed by riboflavin synthase: GCM125_29530.
Step 8: Riboflavin <=> FMN. ATP + Riboflavin <=> ADP + FMN (R00549, EC 2.7.1.26). Catalysed by riboflavin kinase / FMN adenylyltransferase: GCM125_32110.
Step 9: FMN <=> FAD. ATP + FMN <=> Diphosphate + FAD (R00161, EC 2.7.7.2). Catalysed by riboflavin kinase / FMN adenylyltransferase: GCM125_32110.

## Reaction sequence 11 (genes listed for only part of it)
Step 1: L-Glutamate <=> L-Glutamyl-tRNA(Glu). tRNA(Glu) + L-Glutamate + ATP <=> L-Glutamyl-tRNA(Glu) + Diphosphate + AMP (R05578, EC 6.1.1.17). Catalysed by glutamyl-tRNA synthetase: gltX (GCM125_23700).
Step 2: L-Glutamyl-tRNA(Glu) <=> (S)-4-Amino-5-oxopentanoate. Reaction R04109 (hemA), as in step 1 of reaction sequence 4.
Step 3: (S)-4-Amino-5-oxopentanoate <=> 5-Aminolevulinate. Reaction R02272 (hemL), as in step 2 of reaction sequence 4.
Step 4: 5-Aminolevulinate <=> Porphobilinogen. Reaction R00036 (hemB), as in step 3 of reaction sequence 4.
Step 5: Porphobilinogen <=> Hydroxymethylbilane. Reaction R00084 (hemC), as in step 4 of reaction sequence 4.
Step 6: Hydroxymethylbilane <=> Uroporphyrinogen III. Reaction R03165 (GCM125_09800), as in step 5 of reaction sequence 4.
Step 7: Uroporphyrinogen III <=> Coproporphyrinogen III. Reaction R03197. No gene is listed for this step.
Step 8: Coproporphyrinogen III <=> Protoporphyrinogen IX. Reaction R03220 or R06895. No gene is listed for this step.
Step 9: Protoporphyrinogen IX <=> Protoporphyrin. Protoporphyrinogen IX + 3 Oxygen <=> Protoporphyrin + 3 Hydrogen peroxide (R03222, EC 1.3.3.4). Catalysed by protoporphyrinogen/coproporphyrinogen III oxidase: GCM125_09780.
Step 10: Protoporphyrin <=> Heme. Protoporphyrin + Fe2+ <=> Heme + 2 H+ (R00310, EC 4.98.1.1). Catalysed by protoporphyrin/coproporphyrin ferrochelatase: hemH (GCM125_20990).

## Reaction sequence 12 (genes listed for only part of it)
Step 1: L-Aspartate <=> 4-Phospho-L-aspartate. ATP + L-Aspartate <=> ADP + 4-Phospho-L-aspartate (R00480, EC 2.7.2.4). Catalysed by aspartate kinase: GCM125_18270.
Step 2: 4-Phospho-L-aspartate <=> L-Aspartate 4-semialdehyde. L-Aspartate 4-semialdehyde + Orthophosphate + NADP+ <=> 4-Phospho-L-aspartate + NADPH + H+ (R02291, EC 1.2.1.11). Catalysed by aspartate-semialdehyde dehydrogenase: asd (GCM125_18280).
Step 3: L-Aspartate 4-semialdehyde <=> (2S,4S)-4-Hydroxy-2,3,4,5-tetrahydrodipicolinate. L-Aspartate 4-semialdehyde + Pyruvate <=> (2S,4S)-4-Hydroxy-2,3,4,5-tetrahydrodipicolinate + H2O (R10147, EC 4.3.3.7). Catalysed by 4-hydroxy-tetrahydrodipicolinate synthase: dapA (GCM125_31960).
Step 4: (2S,4S)-4-Hydroxy-2,3,4,5-tetrahydrodipicolinate <=> 2,3,4,5-Tetrahydrodipicolinate. 2,3,4,5-Tetrahydrodipicolinate + NAD+ + H2O <=> (2S,4S)-4-Hydroxy-2,3,4,5-tetrahydrodipicolinate + NADH + H+ (R04198, EC 1.17.1.8). Catalysed by 4-hydroxy-tetrahydrodipicolinate reductase: dapB (GCM125_32030). Alternatively: 2,3,4,5-Tetrahydrodipicolinate + NADP+ + H2O <=> (2S,4S)-4-Hydroxy-2,3,4,5-tetrahydrodipicolinate + NADPH + H+ (R04199, EC 1.17.1.8). Catalysed by 4-hydroxy-tetrahydrodipicolinate reductase: dapB.
Step 5: 2,3,4,5-Tetrahydrodipicolinate <=> LL-2,6-Diaminoheptanedioate. Reaction R07613. No gene is listed for this step.
Step 6: LL-2,6-Diaminoheptanedioate <=> meso-2,6-Diaminoheptanedioate (R02735, EC 5.1.1.7). Catalysed by diaminopimelate epimerase: dapF (GCM125_31720).
Step 7: meso-2,6-Diaminoheptanedioate <=> L-Lysine. meso-2,6-Diaminoheptanedioate <=> L-Lysine + CO2 (R00451, EC 4.1.1.20). Catalysed by diaminopimelate decarboxylase: lysA (GCM125_22460).

## Reaction sequence 13 (genes listed for only part of it)
Step 1: Phosphoenolpyruvate + D-Erythrose 4-phosphate <=> 2-Dehydro-3-deoxy-D-arabino-heptonate 7-phosphate. Phosphoenolpyruvate + D-Erythrose 4-phosphate + H2O <=> 2-Dehydro-3-deoxy-D-arabino-heptonate 7-phosphate + Orthophosphate (R01826, EC 2.5.1.54). Catalysed by 3-deoxy-7-phosphoheptulonate synthase: aroG (GCM125_18370), GCM125_26360.
Step 2: 2-Dehydro-3-deoxy-D-arabino-heptonate 7-phosphate <=> 3-Dehydroquinate. 2-Dehydro-3-deoxy-D-arabino-heptonate 7-phosphate <=> 3-Dehydroquinate + Orthophosphate (R03083, EC 4.2.3.4). Catalysed by 3-dehydroquinate synthase: GCM125_29850.
Step 3: 3-Dehydroquinate <=> 3-Dehydroshikimate. 3-Dehydroquinate <=> 3-Dehydroshikimate + H2O (R03084, EC 4.2.1.10). Catalysed by 3-dehydroquinate dehydratase II: aroQ (GCM125_29800).
Step 4: 3-Dehydroshikimate <=> Shikimate. Reaction R02413. No gene is listed for this step.
Step 5: Shikimate <=> Shikimate 3-phosphate. ATP + Shikimate <=> ADP + Shikimate 3-phosphate (R02412, EC 2.7.1.71). Catalysed by shikimate kinase: aroK (GCM125_29860).
Step 6: Shikimate 3-phosphate <=> 5-O-(1-Carboxyvinyl)-3-phosphoshikimate. Phosphoenolpyruvate + Shikimate 3-phosphate <=> Orthophosphate + 5-O-(1-Carboxyvinyl)-3-phosphoshikimate (R03460, EC 2.5.1.19). Catalysed by 3-phosphoshikimate 1-carboxyvinyltransferase: aroA (GCM125_22220).
Step 7: 5-O-(1-Carboxyvinyl)-3-phosphoshikimate <=> Chorismate. 5-O-(1-Carboxyvinyl)-3-phosphoshikimate <=> Chorismate + Orthophosphate (R01714, EC 4.2.3.5). Catalysed by chorismate synthase: aroC (GCM125_29870).

## Reaction sequence 14
Step 1: Chorismate <=> Anthranilate. Chorismate + Ammonia <=> Anthranilate + Pyruvate + H2O (R00985, EC 4.1.3.27). Catalysed by anthranilate synthase component I: trpE (GCM125_28280). Alternatively: Chorismate + L-Glutamine <=> Anthranilate + Pyruvate + L-Glutamate (R00986, EC 4.1.3.27). Catalysed by anthranilate synthase component I: trpE.
Step 2: Anthranilate <=> N-(5-Phospho-D-ribosyl)anthranilate. N-(5-Phospho-D-ribosyl)anthranilate + Diphosphate <=> Anthranilate + 5-Phospho-alpha-D-ribose 1-diphosphate (R01073, EC 2.4.2.18). Catalysed by anthranilate phosphoribosyltransferase: trpD1 (GCM125_26260).
Step 3: N-(5-Phospho-D-ribosyl)anthranilate <=> 1-(2-Carboxyphenylamino)-1-deoxy-D-ribulose 5-phosphate (R03509, EC 5.3.1.24). Catalysed by phosphoribosyl isomerase A: hisA.
Step 4: 1-(2-Carboxyphenylamino)-1-deoxy-D-ribulose 5-phosphate <=> Indoleglycerol phosphate. 1-(2-Carboxyphenylamino)-1-deoxy-D-ribulose 5-phosphate <=> Indoleglycerol phosphate + CO2 + H2O (R03508, EC 4.1.1.48). Catalysed by indole-3-glycerol phosphate synthase: trpC1 (GCM125_28330).
Step 5: Indoleglycerol phosphate <=> L-Tryptophan. L-Serine + Indoleglycerol phosphate <=> L-Tryptophan + D-Glyceraldehyde 3-phosphate + H2O (R02722, EC 4.2.1.20). Catalysed by tryptophan synthase alpha chain: trpA (GCM125_28350); tryptophan synthase beta chain: trpB (GCM125_28340).

## Reaction sequence 15 (genes listed for only part of it)
Step 1: Chorismate <=> Isochorismate (R01717, EC 5.4.4.2). Catalysed by menaquinone-specific isochorismate synthase: GCM125_05840.
Step 2: Isochorismate <=> 2-Succinyl-5-enolpyruvyl-6-hydroxy-3-cyclohexene-1-carboxylate. Isochorismate + 2-Oxoglutarate <=> 2-Succinyl-5-enolpyruvyl-6-hydroxy-3-cyclohexene-1-carboxylate + CO2 (R08165, EC 2.2.1.9). Catalysed by 2-succinyl-5-enolpyruvyl-6-hydroxy-3-cyclohexene-1-carboxylate synthase: GCM125_05890.
Step 3: 2-Succinyl-5-enolpyruvyl-6-hydroxy-3-cyclohexene-1-carboxylate <=> (1R,6R)-6-Hydroxy-2-succinylcyclohexa-2,4-diene-1-carboxylate. Reaction R08166. No gene is listed for this step.
Step 4: (1R,6R)-6-Hydroxy-2-succinylcyclohexa-2,4-diene-1-carboxylate <=> 2-Succinylbenzoate. Reaction R04031. No gene is listed for this step.
Step 5: 2-Succinylbenzoate <=> 2-Succinylbenzoyl-CoA. ATP + 2-Succinylbenzoate + CoA <=> AMP + Diphosphate + 2-Succinylbenzoyl-CoA (R04030, EC 6.2.1.26). Catalysed by o-succinylbenzoate---CoA ligase: GCM125_05940.
Step 6: 2-Succinylbenzoyl-CoA <=> 1,4-Dihydroxy-2-naphthoyl-CoA. 2-Succinylbenzoyl-CoA <=> 1,4-Dihydroxy-2-naphthoyl-CoA + H2O (R07263, EC 4.1.3.36). Catalysed by naphthoate synthase: menB (GCM125_05930).
Step 7: 1,4-Dihydroxy-2-naphthoyl-CoA <=> 1,4-Dihydroxy-2-naphthoate. Reaction R07262. No gene is listed for this step.
Step 8: 1,4-Dihydroxy-2-naphthoate + all-trans-Polyprenyl diphosphate <=> Demethylmenaquinol. all-trans-Polyprenyl diphosphate + 1,4-Dihydroxy-2-naphthoate <=> Demethylmenaquinol + Diphosphate + CO2 (R10757, EC 2.5.1.74). Catalysed by 1,4-dihydroxy-2-naphthoate polyprenyltransferase: menA (GCM125_05960).
Step 9: Demethylmenaquinol <=> Menaquinol. Demethylmenaquinol + S-Adenosyl-L-methionine <=> Menaquinol + S-Adenosyl-L-homocysteine (R09736, EC 2.1.1.163). Catalysed by demethylmenaquinone methyltransferase / 2-methoxy-6-polyprenyl-1,4-benzoquinol methylase: menG (GCM125_05830).

## Reaction sequence 16 (genes listed for only part of it)
Step 1: Acetyl-CoA <=> Acetoacetyl-CoA. 2 Acetyl-CoA <=> CoA + Acetoacetyl-CoA (R00238, EC 2.3.1.16, 2.3.1.9). Catalysed by acetyl-CoA C-acetyltransferase: mmgA (GCM125_00720), atoB (GCM125_08700), GCM125_11940, GCM125_18000; acetyl-CoA acyltransferase: GCM125_26930.
Step 2: Acetoacetyl-CoA + Acetyl-CoA <=> (S)-3-Hydroxy-3-methylglutaryl-CoA. (S)-3-Hydroxy-3-methylglutaryl-CoA + CoA <=> Acetyl-CoA + H2O + Acetoacetyl-CoA (R01978, EC 2.3.3.10). Catalysed by hydroxymethylglutaryl-CoA synthase: GCM125_28610.
Step 3: (S)-3-Hydroxy-3-methylglutaryl-CoA <=> (R)-Mevalonate. (R)-Mevalonate + CoA + 2 NADP+ <=> (S)-3-Hydroxy-3-methylglutaryl-CoA + 2 NADPH + 2 H+ (R02082, EC 1.1.1.34). Catalysed by hydroxymethylglutaryl-CoA reductase (NADPH): GCM125_28620.
Step 4: (R)-Mevalonate <=> (R)-5-Phosphomevalonate. ATP + (R)-Mevalonate <=> ADP + (R)-5-Phosphomevalonate (R02245, EC 2.7.1.36). Catalysed by mevalonate kinase: mvaK1 (GCM125_28640).
Step 5: (R)-5-Phosphomevalonate <=> (R)-5-Diphosphomevalonate. ATP + (R)-5-Phosphomevalonate <=> ADP + (R)-5-Diphosphomevalonate (R03245, EC 2.7.4.2). Catalysed by phosphomevalonate kinase: mvaK2 (GCM125_28630).
Step 6: (R)-5-Diphosphomevalonate <=> Isopentenyl diphosphate. Reaction R01121. No gene is listed for this step.
Step 7: Isopentenyl diphosphate <=> Dimethylallyl diphosphate. Reaction R01123 (GCM125_28650), as in step 8 of reaction sequence 3.

## Reaction sequence 17 (genes listed for only part of it)
Step 1: L-Aspartate <=> 4-Phospho-L-aspartate. Reaction R00480 (GCM125_18270), as in step 1 of reaction sequence 12.
Step 2: 4-Phospho-L-aspartate <=> L-Aspartate 4-semialdehyde. Reaction R02291 (asd), as in step 2 of reaction sequence 12.
Step 3: L-Aspartate 4-semialdehyde <=> L-Homoserine. L-Homoserine + NAD+ <=> L-Aspartate 4-semialdehyde + NADH + H+ (R01773, EC 1.1.1.3). Catalysed by homoserine dehydrogenase: thrA (GCM125_22470). Alternatively: L-Homoserine + NADP+ <=> L-Aspartate 4-semialdehyde + NADPH + H+ (R01775, EC 1.1.1.3). Catalysed by homoserine dehydrogenase: thrA.
Step 4: L-Homoserine <=> O-Phospho-L-homoserine. Reaction R01771. No gene is listed for this step.
Step 5: O-Phospho-L-homoserine <=> L-Threonine. O-Phospho-L-homoserine + H2O <=> L-Threonine + Orthophosphate (R01466, EC 4.2.3.1). Catalysed by threonine synthase: GCM125_22480.

## Reaction sequence 18 (genes listed for only part of it)
Step 1: D-Glucose 1-phosphate <=> ADP-glucose. ATP + D-Glucose 1-phosphate <=> Diphosphate + ADP-glucose (R00948, EC 2.7.7.27). Catalysed by glucose-1-phosphate adenylyltransferase: glgC (GCM125_30360).
Step 2: ADP-glucose <=> Amylose. Reaction R02421. No gene is listed for this step.
Step 3: Amylose <=> Starch (R02110, EC 2.4.1.18). Catalysed by 1,4-alpha-glucan branching enzyme: glgB (GCM125_22890).
Step 4: Starch <=> Maltodextrin. Starch + n H2O <=> (n+1) Maltodextrin (R11261, EC 3.2.1.68). Catalysed by isoamylase: GCM125_22960, GCM125_27080.
Step 5: Maltodextrin <=> 1-alpha-D-[(1->4)-alpha-D-Glucosyl](n-1)-alpha-D-glucopyranoside (R01824, EC 5.4.99.15). Catalysed by (1->4)-alpha-D-glucan 1-alpha-D-glucosylmutase: GCM125_27060.
Step 6: 1-alpha-D-[(1->4)-alpha-D-Glucosyl](n-1)-alpha-D-glucopyranoside <=> alpha,alpha-Trehalose. 1-alpha-D-[(1->4)-alpha-D-Glucosyl](n-1)-alpha-D-glucopyranoside + H2O <=> alpha,alpha-Trehalose + Maltodextrin (R11256, EC 3.2.1.141). Catalysed by maltooligosyltrehalose trehalohydrolase: GCM125_27040, GCM125_27050.

## Reaction sequence 19 (genes listed for only part of it)
Step 1: L-Valine <=> 3-Methyl-2-oxobutanoic acid. Reaction R01214 (ilvE), as in step 5 of reaction sequence 1.
Step 2: 3-Methyl-2-oxobutanoic acid <=> 2-Dehydropantoate. 5,10-Methylenetetrahydrofolate + 3-Methyl-2-oxobutanoic acid + H2O <=> Tetrahydrofolate + 2-Dehydropantoate (R01226, EC 2.1.2.11). Catalysed by 3-methyl-2-oxobutanoate hydroxymethyltransferase: panB (GCM125_25760).
Step 3: 2-Dehydropantoate <=> (R)-Pantoate. Reaction R02472. No gene is listed for this step.
Step 4: New starting compound: L-Aspartate <=> beta-Alanine. L-Aspartate <=> beta-Alanine + CO2 (R00489, EC 4.1.1.11). Catalysed by aspartate 1-decarboxylase: panD (GCM125_19080).
Step 5: (R)-Pantoate + beta-Alanine <=> Pantothenate. ATP + (R)-Pantoate + beta-Alanine <=> AMP + Diphosphate + Pantothenate (R02473, EC 6.3.2.1). Catalysed by pantoate--beta-alanine ligase: panC (GCM125_19070).

## Reaction sequence 20 (genes listed for only part of it)
Step 1: Ammonia <=> L-Glutamine. ATP + L-Glutamate + Ammonia <=> ADP + Orthophosphate + L-Glutamine (R00253, EC 6.3.1.2). Catalysed by glutamine synthetase: glnA (GCM125_25790), GCM125_25830.
Step 2: L-Glutamine <=> Carbamoyl phosphate. 2 ATP + L-Glutamine + HCO3- + H2O <=> 2 ADP + Orthophosphate + L-Glutamate + Carbamoyl phosphate (R00575, EC 6.3.5.5). Catalysed by carbamoyl-phosphate synthase large subunit: GCM125_29680; carbamoyl-phosphate synthase small subunit: carA (GCM125_29690).
Step 3: Carbamoyl phosphate <=> L-Citrulline. Reaction R01398. No gene is listed for this step.
Step 4: L-Citrulline <=> N-(L-Arginino)succinate. ATP + L-Citrulline + L-Aspartate <=> AMP + Diphosphate + N-(L-Arginino)succinate (R01954, EC 6.3.4.5). Catalysed by argininosuccinate synthase: argG (GCM125_30860).
Step 5: N-(L-Arginino)succinate <=> L-Arginine. Reaction R01086. No gene is listed for this step.
Step 6: L-Arginine <=> CO2 + Ammonia. Reaction R13308. No gene is listed for this step.

## Further reactions
* OPC8-CoA <=> trans-2-Enoyl-OPC8-CoA. OPC8-CoA + FAD <=> trans-2-Enoyl-OPC8-CoA + FADH2 (R07888, EC 1.3.3.6). Catalysed by acyl-CoA oxidase: GCM125_08680.
* 3-Oxo-OPC8-CoA <=> OPC6-CoA. OPC6-CoA + Acetyl-CoA <=> CoA + 3-Oxo-OPC8-CoA (R07891, EC 2.3.1.16). Catalysed by acetyl-CoA acyltransferase: GCM125_26930.
* OPC6-CoA <=> trans-2-Enoyl-OPC6-CoA. OPC6-CoA + FAD <=> trans-2-Enoyl-OPC6-CoA + FADH2 (R07892, EC 1.3.3.6). Catalysed by acyl-CoA oxidase: GCM125_08680.
* 3-Oxo-OPC6-CoA <=> OPC4-CoA. OPC4-CoA + Acetyl-CoA <=> CoA + 3-Oxo-OPC6-CoA (R07895, EC 2.3.1.16). Catalysed by acetyl-CoA acyltransferase: GCM125_26930.
* OPC4-CoA <=> trans-2-Enoyl-OPC4-CoA. OPC4-CoA + FAD <=> trans-2-Enoyl-OPC4-CoA + FADH2 (R07896, EC 1.3.3.6). Catalysed by acyl-CoA oxidase: GCM125_08680.
* 3-Oxo-OPC4-CoA <=> (+)-7-Isojasmonic acid CoA. (+)-7-Isojasmonic acid CoA + Acetyl-CoA <=> CoA + 3-Oxo-OPC4-CoA (R07899, EC 2.3.1.16). Catalysed by acetyl-CoA acyltransferase: GCM125_26930.
* 2-Phosphoglycolate <=> Glycolate. 2-Phosphoglycolate + H2O <=> Glycolate + Orthophosphate (R01334, EC 3.1.3.18). Catalysed by phosphoglycolate phosphatase: GCM125_09360.
* Hydrogen peroxide <=> Oxygen. 2 Hydrogen peroxide <=> Oxygen + 2 H2O (R00009, EC 1.11.1.6). Catalysed by catalase: GCM125_10820, GCM125_31070.
* Glyoxylate + L-Glutamate <=> 2-Oxoglutarate + Glycine. Glycine + 2-Oxoglutarate <=> Glyoxylate + L-Glutamate (R00372, EC 2.6.1.-). Catalysed by 2-aminoadipate transaminase: avtA (GCM125_13560).
* Glycine <=> L-Serine. 5,10-Methylenetetrahydrofolate + Glycine + H2O <=> Tetrahydrofolate + L-Serine (R00945, EC 2.1.2.1). Catalysed by glycine hydroxymethyltransferase: glyA (GCM125_03480).
* Glycine <=> Ammonia. Glycine + Tetrahydrofolate + NAD+ <=> 5,10-Methylenetetrahydrofolate + Ammonia + CO2 + NADH + H+ (R01221, EC 1.4.1.27). Catalysed by glycine cleavage system P protein (glycine dehydrogenase): gcvP (GCM125_14600); dihydrolipoyl dehydrogenase: GCM125_24410, pdhD (GCM125_25960); glycine cleavage system T protein (aminomethyltransferase): gcvT (GCM125_14610); glycine cleavage system H protein: gcvH (GCM125_14620).
* 2-Methoxy-6-all-trans-polyprenyl-1,4-benzoquinol <=> 5-Methoxy-2-methyl-3-(all-trans-polyprenyl)benzene-1,4-diol. S-Adenosyl-L-methionine + 2-Methoxy-6-all-trans-polyprenyl-1,4-benzoquinol <=> S-Adenosyl-L-homocysteine + 5-Methoxy-2-methyl-3-(all-trans-polyprenyl)benzene-1,4-diol (R09737, EC 2.1.1.201). Catalysed by demethylmenaquinone methyltransferase / 2-methoxy-6-polyprenyl-1,4-benzoquinol methylase: menG.
* D-Fructose 6-phosphate <=> D-Mannose 6-phosphate. D-Mannose 6-phosphate <=> D-Fructose 6-phosphate (R00772, EC 5.3.1.8). Catalysed by mannose-6-phosphate isomerase: GCM125_19690.
* D-Mannose 6-phosphate <=> D-Mannose 1-phosphate (R01818, EC 5.4.2.8). Catalysed by phosphomannomutase: GCM125_02050, GCM125_21540.
* L-Galactose <=> L-Galactono-1,4-lactone. L-Galactose + NAD+ <=> L-Galactono-1,4-lactone + NADH + H+ (R07675, EC 1.1.1.122). Catalysed by D-threo-aldose 1-dehydrogenase: GCM125_27190.
* Anthraniloyl-CoA <=> 2-Methylquinolin-4-ol. Anthraniloyl-CoA + 2 Malonyl-CoA <=> 2-Methylquinolin-4-ol + 3 CO2 + 3 CoA (R12049, EC 2.3.1.-). Catalysed by acyl carrier protein: acpP (GCM125_25550).
* Indoleglycerol phosphate <=> Indole. Indoleglycerol phosphate <=> Indole + D-Glyceraldehyde 3-phosphate (R02340, EC 4.2.1.20). Catalysed by tryptophan synthase alpha chain: trpA; tryptophan synthase beta chain: trpB.
* L-Methionine <=> S-Adenosyl-L-methionine. Orthophosphate + Diphosphate + S-Adenosyl-L-methionine <=> ATP + L-Methionine + H2O (R00177, EC 2.5.1.6). Catalysed by S-adenosylmethionine synthetase: metK (GCM125_29600).
* Chorismate <=> Prephenate (R01715, EC 5.4.99.5). Catalysed by chorismate mutase: GCM125_00220; chorismate mutase: GCM125_28880.
* Phenylpyruvate <=> L-Phenylalanine. L-Phenylalanine + 2-Oxoglutarate <=> Phenylpyruvate + L-Glutamate (R00694, EC 2.6.1.9). Catalysed by histidinol-phosphate aminotransferase: pat, GCM125_31180.
* Fe-coproporphyrin III <=> Heme. Fe-coproporphyrin III + 2 Hydrogen peroxide <=> Heme + 2 CO2 + 4 H2O (R11522, EC 1.3.98.5). Catalysed by hydrogen peroxide-dependent heme synthase: GCM125_21000.
* trans,trans-Farnesyl diphosphate <=> di-trans,poly-cis-Undecaprenyl diphosphate. trans,trans-Farnesyl diphosphate + 8 Isopentenyl diphosphate <=> di-trans,poly-cis-Undecaprenyl diphosphate + 8 Diphosphate (R06447, EC 2.5.1.31). Catalysed by undecaprenyl diphosphate synthase: GCM125_25230.
* Acyl-carrier protein + Malonyl-CoA <=> Malonyl-[acyl-carrier protein]. Malonyl-CoA + Acyl-carrier protein <=> CoA + Malonyl-[acyl-carrier protein] (R01626, EC 2.3.1.39). Catalysed by [acyl-carrier-protein] S-malonyltransferase: GCM125_25570.

Name of this pathway: Biosynthesis of secondary metabolites - Paraoerskovia sediminicola
KEGG pathway psek01110
Class: Pathway map
